# Fatty acid metabolism - Bradyrhizobium sp. RDM4
KEGG pathway brar01212
Organism: Bradyrhizobium sp. RDM4 (Prokaryotes > Bacteria > Alphaproteobacteria > Bradyrhizobium)
Projected from a reference pathway through KEGG orthologs, so not all of it need apply to this organism.
Only part of this genome's gene assignments is listed here.
Class: Pathway map

[Reactions]
Acetyl-[acyl-carrier protein] + Malonyl-[acyl-carrier protein] => Acetoacetyl-[acp]. Acetyl-[acyl-carrier protein] + Malonyl-[acyl-carrier protein] <=> Acetoacetyl-[acp] + CO2 + Acyl-carrier protein (R04355, EC 2.3.1.41). Catalysed by 3-oxoacyl-[acyl-carrier-protein] synthase I: fabB (ACKN7S_09525).
(3R)-3-Hydroxybutanoyl-[acyl-carrier protein] => But-2-enoyl-[acyl-carrier protein]. (3R)-3-Hydroxybutanoyl-[acyl-carrier protein] <=> But-2-enoyl-[acyl-carrier protein] + H2O (R04428, EC 4.2.1.59). Catalysed by 3-hydroxyacyl-[acyl-carrier protein] dehydratase / trans-2-decenoyl-[acyl-carrier protein] isomerase: fabA (ACKN7S_09520), fabA (ACKN7S_30155).
But-2-enoyl-[acyl-carrier protein] => Butyryl-[acp]. Butyryl-[acp] + NAD+ <=> But-2-enoyl-[acyl-carrier protein] + NADH + H+ (R04429, EC 1.3.1.9). Catalysed by enoyl-[acyl-carrier protein] reductase I: fabI (ACKN7S_00680), fabI (ACKN7S_09530), fabI (ACKN7S_37575).
But-2-enoyl-[acyl-carrier protein] => Butyryl-[acp]. Butyryl-[acp] + NADP+ <=> But-2-enoyl-[acyl-carrier protein] + NADPH + H+ (R04430, EC 1.3.1.10). Catalysed by enoyl-[acyl-carrier protein] reductase I: fabI.
Butyryl-[acp] + Malonyl-[acyl-carrier protein] => 3-Oxohexanoyl-[acp]. Butyryl-[acp] + Malonyl-[acyl-carrier protein] <=> 3-Oxohexanoyl-[acp] + CO2 + Acyl-carrier protein (R04952, EC 2.3.1.41). Catalysed by 3-oxoacyl-[acyl-carrier-protein] synthase I: fabB.
(3R)-3-Hydroxyhexanoyl-[acyl-carrier protein] => trans-Hex-2-enoyl-[acp]. (3R)-3-Hydroxyhexanoyl-[acyl-carrier protein] <=> trans-Hex-2-enoyl-[acp] + H2O (R04954, EC 4.2.1.59). Catalysed by 3-hydroxyacyl-[acyl-carrier protein] dehydratase / trans-2-decenoyl-[acyl-carrier protein] isomerase: fabA.
trans-Hex-2-enoyl-[acp] => Hexanoyl-[acp]. Hexanoyl-[acp] + NAD+ <=> trans-Hex-2-enoyl-[acp] + NADH + H+ (R04955, EC 1.3.1.9). Catalysed by enoyl-[acyl-carrier protein] reductase I: fabI.
trans-Hex-2-enoyl-[acp] => Hexanoyl-[acp]. Hexanoyl-[acp] + NADP+ <=> trans-Hex-2-enoyl-[acp] + NADPH + H+ (R04956, EC 1.3.1.10). Catalysed by enoyl-[acyl-carrier protein] reductase I: fabI.
Hexanoyl-[acp] + Malonyl-[acyl-carrier protein] => 3-Oxooctanoyl-[acp]. Hexanoyl-[acp] + Malonyl-[acyl-carrier protein] <=> 3-Oxooctanoyl-[acp] + CO2 + Acyl-carrier protein (R04957, EC 2.3.1.41). Catalysed by 3-oxoacyl-[acyl-carrier-protein] synthase I: fabB.
(3R)-3-Hydroxyoctanoyl-[acyl-carrier protein] => trans-Oct-2-enoyl-[acp]. (3R)-3-Hydroxyoctanoyl-[acyl-carrier protein] <=> trans-Oct-2-enoyl-[acp] + H2O (R04537, EC 4.2.1.59). Catalysed by 3-hydroxyacyl-[acyl-carrier protein] dehydratase / trans-2-decenoyl-[acyl-carrier protein] isomerase: fabA.
trans-Oct-2-enoyl-[acp] => Octanoyl-[acp]. Octanoyl-[acp] + NAD+ <=> trans-Oct-2-enoyl-[acp] + NADH + H+ (R04958, EC 1.3.1.9). Catalysed by enoyl-[acyl-carrier protein] reductase I: fabI.
trans-Oct-2-enoyl-[acp] => Octanoyl-[acp]. Octanoyl-[acp] + NADP+ <=> trans-Oct-2-enoyl-[acp] + NADPH + H+ (R04959, EC 1.3.1.10). Catalysed by enoyl-[acyl-carrier protein] reductase I: fabI.
Octanoyl-[acp] + Malonyl-[acyl-carrier protein] => 3-Oxodecanoyl-[acp]. Octanoyl-[acp] + Malonyl-[acyl-carrier protein] <=> 3-Oxodecanoyl-[acp] + CO2 + Acyl-carrier protein (R04960, EC 2.3.1.41). Catalysed by 3-oxoacyl-[acyl-carrier-protein] synthase I: fabB.
(3R)-3-Hydroxydecanoyl-[acyl-carrier protein] => trans-Dec-2-enoyl-[acp]. (3R)-3-Hydroxydecanoyl-[acyl-carrier protein] <=> trans-Dec-2-enoyl-[acp] + H2O (R04535, EC 4.2.1.59). Catalysed by 3-hydroxyacyl-[acyl-carrier protein] dehydratase / trans-2-decenoyl-[acyl-carrier protein] isomerase: fabA.
trans-Dec-2-enoyl-[acp] => Decanoyl-[acp]. Decanoyl-[acp] + NAD+ <=> trans-Dec-2-enoyl-[acp] + NADH + H+ (R04961, EC 1.3.1.9). Catalysed by enoyl-[acyl-carrier protein] reductase I: fabI.
trans-Dec-2-enoyl-[acp] => Decanoyl-[acp]. Decanoyl-[acp] + NADP+ <=> trans-Dec-2-enoyl-[acp] + NADPH + H+ (R04962, EC 1.3.1.10). Catalysed by enoyl-[acyl-carrier protein] reductase I: fabI.
Decanoyl-[acp] + Malonyl-[acyl-carrier protein] => 3-Oxododecanoyl-[acp]. Decanoyl-[acp] + Malonyl-[acyl-carrier protein] <=> 3-Oxododecanoyl-[acp] + CO2 + Acyl-carrier protein (R04963, EC 2.3.1.41). Catalysed by 3-oxoacyl-[acyl-carrier-protein] synthase I: fabB.
(3R)-3-Hydroxydodecanoyl-[acyl-carrier protein] => trans-Dodec-2-enoyl-[acp]. (3R)-3-Hydroxydodecanoyl-[acyl-carrier protein] <=> trans-Dodec-2-enoyl-[acp] + H2O (R04965, EC 4.2.1.59). Catalysed by 3-hydroxyacyl-[acyl-carrier protein] dehydratase / trans-2-decenoyl-[acyl-carrier protein] isomerase: fabA.
trans-Dodec-2-enoyl-[acp] => Dodecanoyl-[acyl-carrier protein]. Dodecanoyl-[acyl-carrier protein] + NAD+ <=> trans-Dodec-2-enoyl-[acp] + NADH + H+ (R04724, EC 1.3.1.9). Catalysed by enoyl-[acyl-carrier protein] reductase I: fabI.
trans-Dodec-2-enoyl-[acp] => Dodecanoyl-[acyl-carrier protein]. Dodecanoyl-[acyl-carrier protein] + NADP+ <=> trans-Dodec-2-enoyl-[acp] + NADPH + H+ (R04725, EC 1.3.1.10). Catalysed by enoyl-[acyl-carrier protein] reductase I: fabI.
Dodecanoyl-[acyl-carrier protein] + Malonyl-[acyl-carrier protein] => 3-Oxotetradecanoyl-[acp]. Dodecanoyl-[acyl-carrier protein] + Malonyl-[acyl-carrier protein] <=> 3-Oxotetradecanoyl-[acp] + CO2 + Acyl-carrier protein (R04726, EC 2.3.1.41). Catalysed by 3-oxoacyl-[acyl-carrier-protein] synthase I: fabB.
(3R)-3-Hydroxytetradecanoyl-[acyl-carrier protein] => trans-Tetradec-2-enoyl-[acp]. (3R)-3-Hydroxytetradecanoyl-[acyl-carrier protein] <=> trans-Tetradec-2-enoyl-[acp] + H2O (R04568, EC 4.2.1.59). Catalysed by 3-hydroxyacyl-[acyl-carrier protein] dehydratase / trans-2-decenoyl-[acyl-carrier protein] isomerase: fabA.
trans-Tetradec-2-enoyl-[acp] => Tetradecanoyl-[acp]. Tetradecanoyl-[acp] + NAD+ <=> trans-Tetradec-2-enoyl-[acp] + NADH + H+ (R04966, EC 1.3.1.9). Catalysed by enoyl-[acyl-carrier protein] reductase I: fabI.
trans-Tetradec-2-enoyl-[acp] => Tetradecanoyl-[acp]. Tetradecanoyl-[acp] + NADP+ <=> trans-Tetradec-2-enoyl-[acp] + NADPH + H+ (R04967, EC 1.3.1.10). Catalysed by enoyl-[acyl-carrier protein] reductase I: fabI.
Tetradecanoyl-[acp] + Malonyl-[acyl-carrier protein] => 3-Oxohexadecanoyl-[acp]. Tetradecanoyl-[acp] + Malonyl-[acyl-carrier protein] <=> 3-Oxohexadecanoyl-[acp] + CO2 + Acyl-carrier protein (R04968, EC 2.3.1.41). Catalysed by 3-oxoacyl-[acyl-carrier-protein] synthase I: fabB.
(3R)-3-Hydroxypalmitoyl-[acyl-carrier protein] => trans-Hexadec-2-enoyl-[acp]. (3R)-3-Hydroxypalmitoyl-[acyl-carrier protein] <=> trans-Hexadec-2-enoyl-[acp] + H2O (R04544, EC 4.2.1.59). Catalysed by 3-hydroxyacyl-[acyl-carrier protein] dehydratase / trans-2-decenoyl-[acyl-carrier protein] isomerase: fabA.
trans-Hexadec-2-enoyl-[acp] => Hexadecanoyl-[acp]. Hexadecanoyl-[acp] + NAD+ <=> trans-Hexadec-2-enoyl-[acp] + NADH + H+ (R04969, EC 1.3.1.9). Catalysed by enoyl-[acyl-carrier protein] reductase I: fabI.
trans-Hexadec-2-enoyl-[acp] => Hexadecanoyl-[acp]. Hexadecanoyl-[acp] + NADP+ <=> trans-Hexadec-2-enoyl-[acp] + NADPH + H+ (R04970, EC 1.3.1.10). Catalysed by enoyl-[acyl-carrier protein] reductase I: fabI.
Acetyl-CoA => Malonyl-CoA. ATP + Acetyl-CoA + HCO3- <=> ADP + Orthophosphate + Malonyl-CoA (R00742, EC 6.4.1.2). Catalysed by acetyl-CoA carboxylase carboxyl transferase subunit beta: accD (ACKN7S_09390); acetyl-CoA carboxylase biotin carboxyl carrier protein: accB (ACKN7S_30360).
Hexadecanoyl-[acp] => 3-Oxostearoyl-[acp]. Hexadecanoyl-[acp] + Malonyl-[acyl-carrier protein] <=> 3-Oxostearoyl-[acp] + Acyl-carrier protein + CO2 (R07762, EC 2.3.1.41). Catalysed by 3-oxoacyl-[acyl-carrier-protein] synthase I: fabB.
(2E)-Octadecenoyl-[acp] => Octadecanoyl-[acyl-carrier protein]. (2E)-Octadecenoyl-[acp] + NADH + H+ <=> Octadecanoyl-[acyl-carrier protein] + NAD+ (R07765, EC 1.3.1.9). Catalysed by enoyl-[acyl-carrier protein] reductase I: fabI.
